One subsystem of Achromobacter xylosoxidans GCA_027922385.1 (cristalzucsd/Achromobacter_xylosoxidans), a genome-scale metabolic model of Achromobacter xylosoxidans: 3 reactions and 6 genes.
The model file names no subsystems; reactions are grouped by the subsystem or pathway that their identifiers have in BiGG, VMH, KEGG or MetaCyc, so a group may be only a fragment of its pathway.

1. 2-oxoisovalerate dehydrogenase (acylating; 4-methyl-2-oxopentaoate), EC 1.2.1, 1.2.1.25
   NAD+ + 4-Methyl-2-oxopentanoate + CoA ⇌ NADH + CO2 + Isovaleryl-CoA  (cytoplasm)
   Genes: G_GLK94110__46__1 and G_GLK94108__46__1 and G_GLK94111__46__1 and G_GLK94110__46__1

2. Methylcrotonoyl-CoA carboxylase, EC 6.4.1.4
   ATP + Bicarbonate + 3-Methylbut-2-enoyl-CoA → H+ + ADP + Phosphate + 3-Methylglutaconyl-CoA  (cytoplasm)
   Genes: G_GLK95258__46__1 and G_GLK95259__46__1

3. Methylglutaconyl-CoA hydratase, EC 4.2.1.18
   H2O + 3-Methylglutaconyl-CoA ⇌ Hydroxymethylglutaryl CoA  (cytoplasm)
   Genes: G_GLK98049__46__1

Subsystem: Valine, leucine and isoleucine degradation